One subsystem of Lactobacillus reuteri SD2112 (Tjmoutinho/Lactobacillus), a genome-scale metabolic model of Limosilactobacillus reuteri SD2112: 4 reactions and 5 genes.
The model file names no subsystems; reactions are grouped by the subsystem or pathway that their identifiers have in BiGG, VMH, KEGG or MetaCyc, so a group may be only a fragment of its pathway.

1. glycerol:NAD+ 2-oxidoreductase, EC 1.1.1.6
   NAD + Glycerol <=> NADH + H+ + Glycerone  (cytosol)
   Genes: 491077_._3_._peg_._1 or 491077_._3_._peg_._1

2. ATP:glycerol 3-phosphotransferase, EC 2.7.1.30
   ATP + Glycerol <=> ADP + H+ + Glycerol-3-phosphate  (cytosol)
   Genes: 491077_._3_._peg_._1638

3. Glycerol:NAD+ oxidoreductase, EC 1.1.1.-, 1.1.1.1, 1.1.1.21
   NAD + Glycerol <=> NADH + H+ + D-Glyceraldehyde  (cytosol)
   Genes: 491077_._3_._peg_._669 or 491077_._3_._peg_._989

4. propane-1,3-diol:NAD+ 1-oxidoreductase, EC 1.1.1.202
   NAD + 1,3-Propanediol <=> NADH + H+ + 3-Hydroxypropanal  (cytosol)
   Genes: 491077_._3_._peg_._299 or 491077_._3_._peg_._299

Genes: 491077_._3_._peg_._1, 491077_._3_._peg_._1638, 491077_._3_._peg_._669, 491077_._3_._peg_._989, 491077_._3_._peg_._299

Subsystem: Glycerolipid metabolism